Metabolic pathways - Spirosoma endbachense (part 1 of 9)
KEGG pathway senf01100
Organism: Spirosoma endbachense (Prokaryotes > Bacteria > Bacteroidota > Spirosoma)
The steps and any description are KEGG's general ones. This genome's genes are matched to them by orthology.
Class: Pathway map

Fatty acid biosynthesis, elongation (module M00083, complete in this genome)
Step 1: Acetyl-[acyl-carrier protein] + Malonyl-[acyl-carrier protein] <=> Acetoacetyl-[acp]. Acetyl-[acyl-carrier protein] + Malonyl-[acyl-carrier protein] <=> Acetoacetyl-[acp] + CO2 + Acyl-carrier protein (R04355, EC 2.3.1.179). Catalysed by 3-oxoacyl-[acyl-carrier-protein] synthase II: GJR95_14890, GJR95_14900, fabF (GJR95_25405), fabF (GJR95_35170).
Step 2: Acetoacetyl-[acp] <=> (3R)-3-Hydroxybutanoyl-[acyl-carrier protein]. (3R)-3-Hydroxybutanoyl-[acyl-carrier protein] + NADP+ <=> Acetoacetyl-[acp] + NADPH + H+ (R04533, EC 1.1.1.100). Catalysed by 3-oxoacyl-[acyl-carrier protein] reductase: GJR95_02670, GJR95_02675, GJR95_07415, GJR95_13845, GJR95_23550, fabG (GJR95_31580), GJR95_34170, GJR95_37995.
Step 3: (3R)-3-Hydroxybutanoyl-[acyl-carrier protein] <=> But-2-enoyl-[acyl-carrier protein]. (3R)-3-Hydroxybutanoyl-[acyl-carrier protein] <=> But-2-enoyl-[acyl-carrier protein] + H2O (R04428, EC 4.2.1.59). Catalysed by 3-hydroxyacyl-[acyl-carrier-protein] dehydratase: GJR95_14895; UDP-3-O-[3-hydroxymyristoyl] N-acetylglucosamine deacetylase / 3-hydroxyacyl-[acyl-carrier-protein] dehydratase: GJR95_14265.
Step 4: But-2-enoyl-[acyl-carrier protein] <=> Butyryl-[acp]. Butyryl-[acp] + NAD+ <=> But-2-enoyl-[acyl-carrier protein] + NADH + H+ (R04429, EC 1.3.1.9). Catalysed by enoyl-[acyl-carrier protein] reductase I: GJR95_30560. Alternatively: Butyryl-[acp] + NADP+ <=> But-2-enoyl-[acyl-carrier protein] + NADPH + H+ (R04430, EC 1.3.1.10). Catalysed by enoyl-[acyl-carrier protein] reductase I: GJR95_30560.
Step 5: Butyryl-[acp] + Malonyl-[acyl-carrier protein] <=> 3-Oxohexanoyl-[acp]. Butyryl-[acp] + Malonyl-[acyl-carrier protein] <=> 3-Oxohexanoyl-[acp] + CO2 + Acyl-carrier protein (R04952, EC 2.3.1.179). Catalysed by 3-oxoacyl-[acyl-carrier-protein] synthase II: GJR95_14890, GJR95_14900, fabF.
Step 6: 3-Oxohexanoyl-[acp] <=> (3R)-3-Hydroxyhexanoyl-[acyl-carrier protein]. (3R)-3-Hydroxyhexanoyl-[acyl-carrier protein] + NADP+ <=> 3-Oxohexanoyl-[acp] + NADPH + H+ (R04953, EC 1.1.1.100). Catalysed by 3-oxoacyl-[acyl-carrier protein] reductase: GJR95_02670, GJR95_02675, GJR95_07415, GJR95_13845, GJR95_23550, fabG, GJR95_34170, GJR95_37995.
Step 7: (3R)-3-Hydroxyhexanoyl-[acyl-carrier protein] <=> trans-Hex-2-enoyl-[acp]. (3R)-3-Hydroxyhexanoyl-[acyl-carrier protein] <=> trans-Hex-2-enoyl-[acp] + H2O (R04954, EC 4.2.1.59). Catalysed by 3-hydroxyacyl-[acyl-carrier-protein] dehydratase: GJR95_14895; UDP-3-O-[3-hydroxymyristoyl] N-acetylglucosamine deacetylase / 3-hydroxyacyl-[acyl-carrier-protein] dehydratase: GJR95_14265.
Step 8: trans-Hex-2-enoyl-[acp] <=> Hexanoyl-[acp]. Hexanoyl-[acp] + NAD+ <=> trans-Hex-2-enoyl-[acp] + NADH + H+ (R04955, EC 1.3.1.9). Catalysed by enoyl-[acyl-carrier protein] reductase I: GJR95_30560. Alternatively: Hexanoyl-[acp] + NADP+ <=> trans-Hex-2-enoyl-[acp] + NADPH + H+ (R04956, EC 1.3.1.10). Catalysed by enoyl-[acyl-carrier protein] reductase I: GJR95_30560.
Step 9: Hexanoyl-[acp] + Malonyl-[acyl-carrier protein] <=> 3-Oxooctanoyl-[acp]. Hexanoyl-[acp] + Malonyl-[acyl-carrier protein] <=> 3-Oxooctanoyl-[acp] + CO2 + Acyl-carrier protein (R04957, EC 2.3.1.179). Catalysed by 3-oxoacyl-[acyl-carrier-protein] synthase II: GJR95_14890, GJR95_14900, fabF.
Step 10: 3-Oxooctanoyl-[acp] <=> (3R)-3-Hydroxyoctanoyl-[acyl-carrier protein]. (3R)-3-Hydroxyoctanoyl-[acyl-carrier protein] + NADP+ <=> 3-Oxooctanoyl-[acp] + NADPH + H+ (R04536, EC 1.1.1.100). Catalysed by 3-oxoacyl-[acyl-carrier protein] reductase: GJR95_02670, GJR95_02675, GJR95_07415, GJR95_13845, GJR95_23550, fabG, GJR95_34170, GJR95_37995.
Step 11: (3R)-3-Hydroxyoctanoyl-[acyl-carrier protein] <=> trans-Oct-2-enoyl-[acp]. (3R)-3-Hydroxyoctanoyl-[acyl-carrier protein] <=> trans-Oct-2-enoyl-[acp] + H2O (R04537, EC 4.2.1.59). Catalysed by 3-hydroxyacyl-[acyl-carrier-protein] dehydratase: GJR95_14895; UDP-3-O-[3-hydroxymyristoyl] N-acetylglucosamine deacetylase / 3-hydroxyacyl-[acyl-carrier-protein] dehydratase: GJR95_14265.
Step 12: trans-Oct-2-enoyl-[acp] <=> Octanoyl-[acp]. Octanoyl-[acp] + NAD+ <=> trans-Oct-2-enoyl-[acp] + NADH + H+ (R04958, EC 1.3.1.9). Catalysed by enoyl-[acyl-carrier protein] reductase I: GJR95_30560. Alternatively: Octanoyl-[acp] + NADP+ <=> trans-Oct-2-enoyl-[acp] + NADPH + H+ (R04959, EC 1.3.1.10). Catalysed by enoyl-[acyl-carrier protein] reductase I: GJR95_30560.
Step 13: Octanoyl-[acp] + Malonyl-[acyl-carrier protein] <=> 3-Oxodecanoyl-[acp]. Octanoyl-[acp] + Malonyl-[acyl-carrier protein] <=> 3-Oxodecanoyl-[acp] + CO2 + Acyl-carrier protein (R04960, EC 2.3.1.179). Catalysed by 3-oxoacyl-[acyl-carrier-protein] synthase II: GJR95_14890, GJR95_14900, fabF.
Step 14: 3-Oxodecanoyl-[acp] <=> (3R)-3-Hydroxydecanoyl-[acyl-carrier protein]. (3R)-3-Hydroxydecanoyl-[acyl-carrier protein] + NADP+ <=> 3-Oxodecanoyl-[acp] + NADPH (R04534, EC 1.1.1.100). Catalysed by 3-oxoacyl-[acyl-carrier protein] reductase: GJR95_02670, GJR95_02675, GJR95_07415, GJR95_13845, GJR95_23550, fabG, GJR95_34170, GJR95_37995.
Step 15: (3R)-3-Hydroxydecanoyl-[acyl-carrier protein] <=> trans-Dec-2-enoyl-[acp]. (3R)-3-Hydroxydecanoyl-[acyl-carrier protein] <=> trans-Dec-2-enoyl-[acp] + H2O (R04535, EC 4.2.1.59). Catalysed by 3-hydroxyacyl-[acyl-carrier-protein] dehydratase: GJR95_14895; UDP-3-O-[3-hydroxymyristoyl] N-acetylglucosamine deacetylase / 3-hydroxyacyl-[acyl-carrier-protein] dehydratase: GJR95_14265.
Step 16: trans-Dec-2-enoyl-[acp] <=> Decanoyl-[acp]. Decanoyl-[acp] + NAD+ <=> trans-Dec-2-enoyl-[acp] + NADH + H+ (R04961, EC 1.3.1.9). Catalysed by enoyl-[acyl-carrier protein] reductase I: GJR95_30560. Alternatively: Decanoyl-[acp] + NADP+ <=> trans-Dec-2-enoyl-[acp] + NADPH + H+ (R04962, EC 1.3.1.10). Catalysed by enoyl-[acyl-carrier protein] reductase I: GJR95_30560.
Step 17: Decanoyl-[acp] + Malonyl-[acyl-carrier protein] <=> 3-Oxododecanoyl-[acp]. Decanoyl-[acp] + Malonyl-[acyl-carrier protein] <=> 3-Oxododecanoyl-[acp] + CO2 + Acyl-carrier protein (R04963, EC 2.3.1.179). Catalysed by 3-oxoacyl-[acyl-carrier-protein] synthase II: GJR95_14890, GJR95_14900, fabF.
Step 18: 3-Oxododecanoyl-[acp] <=> (3R)-3-Hydroxydodecanoyl-[acyl-carrier protein]. (3R)-3-Hydroxydodecanoyl-[acyl-carrier protein] + NADP+ <=> 3-Oxododecanoyl-[acp] + NADPH + H+ (R04964, EC 1.1.1.100). Catalysed by 3-oxoacyl-[acyl-carrier protein] reductase: GJR95_02670, GJR95_02675, GJR95_07415, GJR95_13845, GJR95_23550, fabG, GJR95_34170, GJR95_37995.
Step 19: (3R)-3-Hydroxydodecanoyl-[acyl-carrier protein] <=> trans-Dodec-2-enoyl-[acp]. (3R)-3-Hydroxydodecanoyl-[acyl-carrier protein] <=> trans-Dodec-2-enoyl-[acp] + H2O (R04965, EC 4.2.1.59). Catalysed by 3-hydroxyacyl-[acyl-carrier-protein] dehydratase: GJR95_14895; UDP-3-O-[3-hydroxymyristoyl] N-acetylglucosamine deacetylase / 3-hydroxyacyl-[acyl-carrier-protein] dehydratase: GJR95_14265.
Step 20: trans-Dodec-2-enoyl-[acp] <=> Dodecanoyl-[acyl-carrier protein]. Dodecanoyl-[acyl-carrier protein] + NAD+ <=> trans-Dodec-2-enoyl-[acp] + NADH + H+ (R04724, EC 1.3.1.9). Catalysed by enoyl-[acyl-carrier protein] reductase I: GJR95_30560. Alternatively: Dodecanoyl-[acyl-carrier protein] + NADP+ <=> trans-Dodec-2-enoyl-[acp] + NADPH + H+ (R04725, EC 1.3.1.10). Catalysed by enoyl-[acyl-carrier protein] reductase I: GJR95_30560.
Step 21: Dodecanoyl-[acyl-carrier protein] + Malonyl-[acyl-carrier protein] <=> 3-Oxotetradecanoyl-[acp]. Dodecanoyl-[acyl-carrier protein] + Malonyl-[acyl-carrier protein] <=> 3-Oxotetradecanoyl-[acp] + CO2 + Acyl-carrier protein (R04726, EC 2.3.1.179). Catalysed by 3-oxoacyl-[acyl-carrier-protein] synthase II: GJR95_14890, GJR95_14900, fabF.
Step 22: 3-Oxotetradecanoyl-[acp] <=> (3R)-3-Hydroxytetradecanoyl-[acyl-carrier protein]. (3R)-3-Hydroxytetradecanoyl-[acyl-carrier protein] + NADP+ <=> 3-Oxotetradecanoyl-[acp] + NADPH + H+ (R04566, EC 1.1.1.100). Catalysed by 3-oxoacyl-[acyl-carrier protein] reductase: GJR95_02670, GJR95_02675, GJR95_07415, GJR95_13845, GJR95_23550, fabG, GJR95_34170, GJR95_37995.
Step 23: (3R)-3-Hydroxytetradecanoyl-[acyl-carrier protein] <=> trans-Tetradec-2-enoyl-[acp]. (3R)-3-Hydroxytetradecanoyl-[acyl-carrier protein] <=> trans-Tetradec-2-enoyl-[acp] + H2O (R04568, EC 4.2.1.59). Catalysed by 3-hydroxyacyl-[acyl-carrier-protein] dehydratase: GJR95_14895; UDP-3-O-[3-hydroxymyristoyl] N-acetylglucosamine deacetylase / 3-hydroxyacyl-[acyl-carrier-protein] dehydratase: GJR95_14265.
Step 24: trans-Tetradec-2-enoyl-[acp] <=> Tetradecanoyl-[acp]. Tetradecanoyl-[acp] + NAD+ <=> trans-Tetradec-2-enoyl-[acp] + NADH + H+ (R04966, EC 1.3.1.9). Catalysed by enoyl-[acyl-carrier protein] reductase I: GJR95_30560. Alternatively: Tetradecanoyl-[acp] + NADP+ <=> trans-Tetradec-2-enoyl-[acp] + NADPH + H+ (R04967, EC 1.3.1.10). Catalysed by enoyl-[acyl-carrier protein] reductase I: GJR95_30560.
Step 25: Tetradecanoyl-[acp] + Malonyl-[acyl-carrier protein] <=> 3-Oxohexadecanoyl-[acp]. Tetradecanoyl-[acp] + Malonyl-[acyl-carrier protein] <=> 3-Oxohexadecanoyl-[acp] + CO2 + Acyl-carrier protein (R04968, EC 2.3.1.179). Catalysed by 3-oxoacyl-[acyl-carrier-protein] synthase II: GJR95_14890, GJR95_14900, fabF.
Step 26: 3-Oxohexadecanoyl-[acp] <=> (3R)-3-Hydroxypalmitoyl-[acyl-carrier protein]. (3R)-3-Hydroxypalmitoyl-[acyl-carrier protein] + NADP+ <=> 3-Oxohexadecanoyl-[acp] + NADPH + H+ (R04543, EC 1.1.1.100). Catalysed by 3-oxoacyl-[acyl-carrier protein] reductase: GJR95_02670, GJR95_02675, GJR95_07415, GJR95_13845, GJR95_23550, fabG, GJR95_34170, GJR95_37995.
Step 27: (3R)-3-Hydroxypalmitoyl-[acyl-carrier protein] <=> trans-Hexadec-2-enoyl-[acp]. (3R)-3-Hydroxypalmitoyl-[acyl-carrier protein] <=> trans-Hexadec-2-enoyl-[acp] + H2O (R04544, EC 4.2.1.59). Catalysed by 3-hydroxyacyl-[acyl-carrier-protein] dehydratase: GJR95_14895; UDP-3-O-[3-hydroxymyristoyl] N-acetylglucosamine deacetylase / 3-hydroxyacyl-[acyl-carrier-protein] dehydratase: GJR95_14265.
Step 28: trans-Hexadec-2-enoyl-[acp] <=> Hexadecanoyl-[acp]. Hexadecanoyl-[acp] + NAD+ <=> trans-Hexadec-2-enoyl-[acp] + NADH + H+ (R04969, EC 1.3.1.9). Catalysed by enoyl-[acyl-carrier protein] reductase I: GJR95_30560. Alternatively: Hexadecanoyl-[acp] + NADP+ <=> trans-Hexadec-2-enoyl-[acp] + NADPH + H+ (R04970, EC 1.3.1.10). Catalysed by enoyl-[acyl-carrier protein] reductase I: GJR95_30560.

beta-Oxidation (module M00087, complete in this genome)
Step 1: Palmitoyl-CoA <=> trans-Hexadec-2-enoyl-CoA. Palmitoyl-CoA + FAD <=> trans-Hexadec-2-enoyl-CoA + FADH2 (R01279, EC 1.3.8.7). Catalysed by acyl-CoA dehydrogenase: GJR95_19660.
Step 2: trans-Hexadec-2-enoyl-CoA <=> (S)-3-Hydroxyhexadecanoyl-CoA. (S)-3-Hydroxyhexadecanoyl-CoA <=> trans-Hexadec-2-enoyl-CoA + H2O (R04738, EC 4.2.1.17). Catalysed by 3-hydroxyacyl-CoA dehydrogenase / enoyl-CoA hydratase / 3-hydroxybutyryl-CoA epimerase: GJR95_04205.
Step 3: (S)-3-Hydroxyhexadecanoyl-CoA <=> 3-Oxopalmitoyl-CoA. (S)-3-Hydroxyhexadecanoyl-CoA + NAD+ <=> 3-Oxopalmitoyl-CoA + NADH + H+ (R04737, EC 1.1.1.35). Catalysed by 3-hydroxyacyl-CoA dehydrogenase / enoyl-CoA hydratase / 3-hydroxybutyryl-CoA epimerase: GJR95_04205; 3-hydroxyacyl-CoA dehydrogenase: GJR95_41240.
Step 4: 3-Oxopalmitoyl-CoA <=> Tetradecanoyl-CoA + Acetyl-CoA. Tetradecanoyl-CoA + Acetyl-CoA <=> CoA + 3-Oxopalmitoyl-CoA (R03991, EC 2.3.1.16). Catalysed by acetyl-CoA acyltransferase: GJR95_27105.
Step 5: Tetradecanoyl-CoA <=> trans-Tetradec-2-enoyl-CoA. Tetradecanoyl-CoA + FAD <=> trans-Tetradec-2-enoyl-CoA + FADH2 (R03990, EC 1.3.8.7). Catalysed by acyl-CoA dehydrogenase: GJR95_19660.
Step 6: trans-Tetradec-2-enoyl-CoA <=> (S)-3-Hydroxytetradecanoyl-CoA. (S)-3-Hydroxytetradecanoyl-CoA <=> trans-Tetradec-2-enoyl-CoA + H2O (R04740, EC 4.2.1.17). Catalysed by 3-hydroxyacyl-CoA dehydrogenase / enoyl-CoA hydratase / 3-hydroxybutyryl-CoA epimerase: GJR95_04205.
Step 7: (S)-3-Hydroxytetradecanoyl-CoA <=> 3-Oxotetradecanoyl-CoA. (S)-3-Hydroxytetradecanoyl-CoA + NAD+ <=> 3-Oxotetradecanoyl-CoA + NADH (R04739, EC 1.1.1.35). Catalysed by 3-hydroxyacyl-CoA dehydrogenase / enoyl-CoA hydratase / 3-hydroxybutyryl-CoA epimerase: GJR95_04205; 3-hydroxyacyl-CoA dehydrogenase: GJR95_41240.
Step 8: 3-Oxotetradecanoyl-CoA <=> Lauroyl-CoA + Acetyl-CoA. Lauroyl-CoA + Acetyl-CoA <=> CoA + 3-Oxotetradecanoyl-CoA (R03858, EC 2.3.1.16). Catalysed by acetyl-CoA acyltransferase: GJR95_27105.
Step 9: Lauroyl-CoA <=> 2-trans-Dodecenoyl-CoA. Lauroyl-CoA + FAD <=> 2-trans-Dodecenoyl-CoA + FADH2 (R03857, EC 1.3.8.7). Catalysed by acyl-CoA dehydrogenase: GJR95_19660.
Step 10: 2-trans-Dodecenoyl-CoA <=> (S)-3-Hydroxydodecanoyl-CoA. (S)-3-Hydroxydodecanoyl-CoA <=> 2-trans-Dodecenoyl-CoA + H2O (R04170, EC 4.2.1.17). Catalysed by 3-hydroxyacyl-CoA dehydrogenase / enoyl-CoA hydratase / 3-hydroxybutyryl-CoA epimerase: GJR95_04205.
Step 11: (S)-3-Hydroxydodecanoyl-CoA <=> 3-Oxododecanoyl-CoA. (S)-3-Hydroxydodecanoyl-CoA + NAD+ <=> 3-Oxododecanoyl-CoA + NADH + H+ (R04741, EC 1.1.1.35). Catalysed by 3-hydroxyacyl-CoA dehydrogenase / enoyl-CoA hydratase / 3-hydroxybutyryl-CoA epimerase: GJR95_04205; 3-hydroxyacyl-CoA dehydrogenase: GJR95_41240.
Step 12: 3-Oxododecanoyl-CoA <=> Decanoyl-CoA + Acetyl-CoA. Decanoyl-CoA + Acetyl-CoA <=> CoA + 3-Oxododecanoyl-CoA (R04742, EC 2.3.1.16). Catalysed by acetyl-CoA acyltransferase: GJR95_27105.
Step 13: Decanoyl-CoA <=> trans-Dec-2-enoyl-CoA. Decanoyl-CoA + FAD <=> trans-Dec-2-enoyl-CoA + FADH2 (R04754, EC 1.3.8.7). Catalysed by acyl-CoA dehydrogenase: GJR95_19660.
Step 14: trans-Dec-2-enoyl-CoA <=> (S)-Hydroxydecanoyl-CoA. (S)-Hydroxydecanoyl-CoA <=> trans-Dec-2-enoyl-CoA + H2O (R04744, EC 4.2.1.17). Catalysed by 3-hydroxyacyl-CoA dehydrogenase / enoyl-CoA hydratase / 3-hydroxybutyryl-CoA epimerase: GJR95_04205.
Step 15: (S)-Hydroxydecanoyl-CoA <=> 3-Oxodecanoyl-CoA. (S)-Hydroxydecanoyl-CoA + NAD+ <=> 3-Oxodecanoyl-CoA + NADH + H+ (R04743, EC 1.1.1.35). Catalysed by 3-hydroxyacyl-CoA dehydrogenase: GJR95_41240.
Step 16: 3-Oxodecanoyl-CoA <=> Octanoyl-CoA + Acetyl-CoA. Octanoyl-CoA + Acetyl-CoA <=> CoA + 3-Oxodecanoyl-CoA (R03778, EC 2.3.1.16). Catalysed by acetyl-CoA acyltransferase: GJR95_27105.
Step 17: Octanoyl-CoA <=> trans-Oct-2-enoyl-CoA. Octanoyl-CoA + FAD <=> trans-Oct-2-enoyl-CoA + FADH2 (R03777, EC 1.3.8.7). Catalysed by acyl-CoA dehydrogenase: GJR95_19660.
Step 18: trans-Oct-2-enoyl-CoA <=> (S)-3-Hydroxyoctanoyl-CoA. (S)-3-Hydroxyoctanoyl-CoA <=> trans-Oct-2-enoyl-CoA + H2O (R04746, EC 4.2.1.17). Catalysed by 3-hydroxyacyl-CoA dehydrogenase / enoyl-CoA hydratase / 3-hydroxybutyryl-CoA epimerase: GJR95_04205.
Step 19: (S)-3-Hydroxyoctanoyl-CoA <=> 3-Oxooctanoyl-CoA. (S)-3-Hydroxyoctanoyl-CoA + NAD+ <=> 3-Oxooctanoyl-CoA + NADH + H+ (R04745, EC 1.1.1.35). Catalysed by 3-hydroxyacyl-CoA dehydrogenase / enoyl-CoA hydratase / 3-hydroxybutyryl-CoA epimerase: GJR95_04205; 3-hydroxyacyl-CoA dehydrogenase: GJR95_41240.
Step 20: 3-Oxooctanoyl-CoA <=> Hexanoyl-CoA + Acetyl-CoA. Hexanoyl-CoA + Acetyl-CoA <=> CoA + 3-Oxooctanoyl-CoA (R04747, EC 2.3.1.16). Catalysed by acetyl-CoA acyltransferase: GJR95_27105.
Step 21: Hexanoyl-CoA <=> trans-Hex-2-enoyl-CoA. Hexanoyl-CoA + FAD <=> trans-Hex-2-enoyl-CoA + FADH2 (R04751, EC 1.3.8.1, 1.3.8.7). Catalysed by butyryl-CoA dehydrogenase: GJR95_21250; acyl-CoA dehydrogenase: GJR95_19660.
Step 22: trans-Hex-2-enoyl-CoA <=> (S)-Hydroxyhexanoyl-CoA. (S)-Hydroxyhexanoyl-CoA <=> trans-Hex-2-enoyl-CoA + H2O (R04749, EC 4.2.1.17). Catalysed by 3-hydroxyacyl-CoA dehydrogenase / enoyl-CoA hydratase / 3-hydroxybutyryl-CoA epimerase: GJR95_04205.
Step 23: (S)-Hydroxyhexanoyl-CoA <=> 3-Oxohexanoyl-CoA. (S)-Hydroxyhexanoyl-CoA + NAD+ <=> 3-Oxohexanoyl-CoA + NADH + H+ (R04748, EC 1.1.1.35). Catalysed by 3-hydroxyacyl-CoA dehydrogenase / enoyl-CoA hydratase / 3-hydroxybutyryl-CoA epimerase: GJR95_04205; 3-hydroxyacyl-CoA dehydrogenase: GJR95_41240.
Step 24: 3-Oxohexanoyl-CoA <=> Butanoyl-CoA + Acetyl-CoA. Acetyl-CoA + Butanoyl-CoA <=> CoA + 3-Oxohexanoyl-CoA (R01177, EC 2.3.1.16, 2.3.1.9). Catalysed by acetyl-CoA C-acetyltransferase: GJR95_04210, GJR95_33550; acetyl-CoA acyltransferase: GJR95_27105.
Step 25: Butanoyl-CoA <=> Crotonoyl-CoA. Butanoyl-CoA + FAD <=> FADH2 + Crotonoyl-CoA (R01175, EC 1.3.8.1, 1.3.8.7). Catalysed by butyryl-CoA dehydrogenase: GJR95_21250; acyl-CoA dehydrogenase: GJR95_19660.
Step 26: Crotonoyl-CoA <=> (S)-3-Hydroxybutanoyl-CoA. (S)-3-Hydroxybutanoyl-CoA <=> Crotonoyl-CoA + H2O (R03026, EC 4.2.1.17). Catalysed by 3-hydroxyacyl-CoA dehydrogenase / enoyl-CoA hydratase / 3-hydroxybutyryl-CoA epimerase: GJR95_04205.
Step 27: (S)-3-Hydroxybutanoyl-CoA <=> Acetoacetyl-CoA. (S)-3-Hydroxybutanoyl-CoA + NAD+ <=> Acetoacetyl-CoA + NADH + H+ (R01975, EC 1.1.1.35). Catalysed by 3-hydroxyacyl-CoA dehydrogenase / enoyl-CoA hydratase / 3-hydroxybutyryl-CoA epimerase: GJR95_04205; 3-hydroxyacyl-CoA dehydrogenase: GJR95_41240.
Step 28: Acetoacetyl-CoA <=> Acetyl-CoA. 2 Acetyl-CoA <=> CoA + Acetoacetyl-CoA (R00238, EC 2.3.1.16, 2.3.1.9). Catalysed by acetyl-CoA C-acetyltransferase: GJR95_04210, GJR95_33550; acetyl-CoA acyltransferase: GJR95_27105.

Citrate cycle (TCA cycle, Krebs cycle) (module M00009, complete in this genome)
Step 1: Acetyl-CoA + Oxaloacetate <=> Citrate. Citrate + CoA <=> Acetyl-CoA + H2O + Oxaloacetate (R00351, EC 2.3.3.1, 2.3.3.5). Catalysed by citrate synthase: GJR95_09045; 2-methylcitrate synthase: prpC (GJR95_36145).
Step 2: Citrate <=> Isocitrate. Citrate <=> cis-Aconitate + H2O (R01325, EC 4.2.1.3). Catalysed by aconitate hydratase: GJR95_03710. Then: Isocitrate <=> cis-Aconitate + H2O (R01900, EC 4.2.1.3). Catalysed by aconitate hydratase: GJR95_03710. Alternatively: Citrate <=> Isocitrate (R01324, EC 4.2.1.3). Catalysed by aconitate hydratase: GJR95_03710.
Step 3: Isocitrate <=> 2-Oxoglutarate. Isocitrate + NADP+ <=> Oxalosuccinate + NADPH + H+ (R01899, EC 1.1.1.42). Catalysed by isocitrate dehydrogenase: GJR95_09495. Then: Oxalosuccinate <=> 2-Oxoglutarate + CO2 (R00268, EC 1.1.1.42). Catalysed by isocitrate dehydrogenase: GJR95_09495. Alternatively: Isocitrate + NADP+ <=> 2-Oxoglutarate + CO2 + NADPH + H+ (R00267, EC 1.1.1.42). Catalysed by isocitrate dehydrogenase: GJR95_09495.
Step 4: 2-Oxoglutarate + Enzyme N6-(lipoyl)lysine => [Dihydrolipoyllysine-residue succinyltransferase] S-succinyldihydrolipoyllysine. 2-Oxoglutarate + Thiamin diphosphate <=> 3-Carboxy-1-hydroxypropyl-ThPP + CO2 (R00621, EC 1.2.4.2). Catalysed by 2-oxoglutarate dehydrogenase E1 component: GJR95_22410. Then: 3-Carboxy-1-hydroxypropyl-ThPP + Enzyme N6-(lipoyl)lysine <=> [Dihydrolipoyllysine-residue succinyltransferase] S-succinyldihydrolipoyllysine + Thiamin diphosphate (R03316, EC 1.2.4.2). Catalysed by 2-oxoglutarate dehydrogenase E1 component: GJR95_22410. Alternatively: 2-Oxoglutarate + Enzyme N6-(lipoyl)lysine <=> [Dihydrolipoyllysine-residue succinyltransferase] S-succinyldihydrolipoyllysine + CO2 (R01700, EC 1.2.4.2). Catalysed by 2-oxoglutarate dehydrogenase E1 component: GJR95_22410.
Step 5: [Dihydrolipoyllysine-residue succinyltransferase] S-succinyldihydrolipoyllysine => Succinyl-CoA + Enzyme N6-(dihydrolipoyl)lysine. Succinyl-CoA + Enzyme N6-(dihydrolipoyl)lysine <=> CoA + [Dihydrolipoyllysine-residue succinyltransferase] S-succinyldihydrolipoyllysine (R02570, EC 2.3.1.61). Catalysed by 2-oxoglutarate dehydrogenase E2 component (dihydrolipoamide succinyltransferase): odhB (GJR95_22415), GJR95_31060.
Step 6: Enzyme N6-(dihydrolipoyl)lysine <=> Enzyme N6-(lipoyl)lysine. Enzyme N6-(dihydrolipoyl)lysine + NAD+ <=> Enzyme N6-(lipoyl)lysine + NADH + H+ (R07618, EC 1.8.1.4). Catalysed by dihydrolipoyl dehydrogenase: lpdA (GJR95_22470), lpdA (GJR95_28515).
Step 7: Succinyl-CoA <=> Succinate. ATP + Succinate + CoA <=> ADP + Orthophosphate + Succinyl-CoA (R00405, EC 6.2.1.5). Catalysed by succinyl-CoA synthetase alpha subunit: sucD (GJR95_21480); succinyl-CoA synthetase beta subunit: sucC (GJR95_07275).
Step 8: Succinate <=> Fumarate. Quinone + Succinate <=> Hydroquinone + Fumarate (R02164, EC 1.3.5.1). Catalysed by succinate dehydrogenase flavoprotein subunit: sdhA (GJR95_26820); succinate dehydrogenase iron-sulfur subunit: GJR95_26815; succinate dehydrogenase cytochrome b subunit: GJR95_17095, GJR95_26825.
Step 9: Fumarate <=> (S)-Malate. (S)-Malate <=> Fumarate + H2O (R01082, EC 4.2.1.2). Catalysed by fumarate hydratase, class II: fumC (GJR95_22940).
Step 10: (S)-Malate <=> Oxaloacetate. (S)-Malate + NAD+ <=> Oxaloacetate + NADH + H+ (R00342, EC 1.1.1.37). Catalysed by malate dehydrogenase: mdh (GJR95_29250). Alternatively: (S)-Malate + Quinone <=> Oxaloacetate + Hydroquinone (R00361, EC 1.1.5.4). Catalysed by malate dehydrogenase (quinone): GJR95_34975.

Tetrahydrofolate biosynthesis, GTP => THF (module M00126, complete in this genome)
Step 1: GTP <=> Formamidopyrimidine nucleoside triphosphate. GTP + H2O <=> Formamidopyrimidine nucleoside triphosphate (R00428, EC 3.5.4.16). Catalysed by GTP cyclohydrolase IA: folE (GJR95_07150).
Step 2: Formamidopyrimidine nucleoside triphosphate <=> 2,5-Diaminopyrimidine nucleoside triphosphate. Formamidopyrimidine nucleoside triphosphate + H2O <=> 2,5-Diaminopyrimidine nucleoside triphosphate + Formate (R05046, EC 3.5.4.16). Catalysed by GTP cyclohydrolase IA: folE.
Step 3: 2,5-Diaminopyrimidine nucleoside triphosphate <=> 2,5-Diamino-6-(5'-triphosphoryl-3',4'-trihydroxy-2'-oxopentyl)-amino-4-oxopyrimidine (R05048, EC 3.5.4.16). Catalysed by GTP cyclohydrolase IA: folE.
Step 4: 2,5-Diamino-6-(5'-triphosphoryl-3',4'-trihydroxy-2'-oxopentyl)-amino-4-oxopyrimidine <=> 7,8-Dihydroneopterin 3'-triphosphate. 7,8-Dihydroneopterin 3'-triphosphate + H2O <=> 2,5-Diamino-6-(5'-triphosphoryl-3',4'-trihydroxy-2'-oxopentyl)-amino-4-oxopyrimidine (R04639, EC 3.5.4.16). Catalysed by GTP cyclohydrolase IA: folE.
Step 5: 7,8-Dihydroneopterin 3'-triphosphate <=> Dihydroneopterin phosphate. Reaction R04638. No gene is listed for this step.
Step 6: Dihydroneopterin phosphate <=> 7,8-Dihydroneopterin. Reaction R04621. No gene is listed for this step.
  Alternative to steps 5-6: 7,8-Dihydroneopterin 3'-triphosphate <=> 7,8-Dihydroneopterin. 7,8-Dihydroneopterin 3'-triphosphate + 3 H2O <=> 7,8-Dihydroneopterin + 3 Orthophosphate (R04620, EC 3.1.3.1). Catalysed by alkaline phosphatase: GJR95_16570; alkaline phosphatase D: GJR95_20645, GJR95_30565.
Step 7: 7,8-Dihydroneopterin <=> 6-(Hydroxymethyl)-7,8-dihydropterin. 7,8-Dihydroneopterin <=> Glycolaldehyde + 6-(Hydroxymethyl)-7,8-dihydropterin (R03504, EC 4.1.2.25). Catalysed by 7,8-dihydroneopterin aldolase/epimerase/oxygenase: folB (GJR95_04660).
Step 8: 6-(Hydroxymethyl)-7,8-dihydropterin <=> 6-Hydroxymethyl-7,8-dihydropterin diphosphate. ATP + 6-(Hydroxymethyl)-7,8-dihydropterin <=> AMP + 6-Hydroxymethyl-7,8-dihydropterin diphosphate (R03503, EC 2.7.6.3). Catalysed by 2-amino-4-hydroxy-6-hydroxymethyldihydropteridine diphosphokinase: folK (GJR95_38390).
Step 9: From the product of step 7: 6-(Hydroxymethyl)-7,8-dihydropterin <=> Dihydropteroate. 6-(Hydroxymethyl)-7,8-dihydropterin + 4-Aminobenzoate <=> Dihydropteroate + H2O (R03066, EC 2.5.1.15). Catalysed by dihydropteroate synthase: folP (GJR95_40680).
Step 10: From the product of step 8: 6-Hydroxymethyl-7,8-dihydropterin diphosphate <=> Dihydropteroate. 6-Hydroxymethyl-7,8-dihydropterin diphosphate + 4-Aminobenzoate <=> Diphosphate + Dihydropteroate (R03067, EC 2.5.1.15). Catalysed by dihydropteroate synthase: folP.
Step 11: Dihydropteroate <=> Dihydrofolate. ATP + Dihydropteroate + L-Glutamate <=> ADP + Orthophosphate + Dihydrofolate (R02237, EC 6.3.2.12, 6.3.2.17). Catalysed by dihydrofolate synthase / folylpolyglutamate synthase: GJR95_02105.
Step 12: Dihydrofolate <=> Tetrahydrofolate. Tetrahydrofolate + NAD+ <=> Dihydrofolate + NADH + H+ (R00936, EC 1.5.1.3). Catalysed by dihydrofolate reductase: GJR95_13675. Alternatively: Tetrahydrofolate + NADP+ <=> Dihydrofolate + NADPH + H+ (R00939, EC 1.5.1.3). Catalysed by dihydrofolate reductase: GJR95_13675.

Pentose phosphate pathway (Pentose phosphate cycle) (module M00004, complete in this genome)
Step 1: beta-D-Glucose 6-phosphate <=> D-Glucono-1,5-lactone 6-phosphate. beta-D-Glucose 6-phosphate + NADP+ <=> D-Glucono-1,5-lactone 6-phosphate + NADPH + H+ (R02736, EC 1.1.1.363, 1.1.1.49). Catalysed by glucose-6-phosphate 1-dehydrogenase: zwf (GJR95_08245). Alternatively: beta-D-Glucose 6-phosphate + NAD+ <=> D-Glucono-1,5-lactone 6-phosphate + NADH + H+ (R10907, EC 1.1.1.363). Catalysed by glucose-6-phosphate 1-dehydrogenase: zwf.
Step 2: D-Glucono-1,5-lactone 6-phosphate <=> 6-Phospho-D-gluconate. D-Glucono-1,5-lactone 6-phosphate + H2O <=> 6-Phospho-D-gluconate (R02035, EC 3.1.1.31). Catalysed by 6-phosphogluconolactonase: pgl (GJR95_08240); 6-phosphogluconolactonase: GJR95_25820.
Step 3: 6-Phospho-D-gluconate <=> D-Ribulose 5-phosphate. 6-Phospho-D-gluconate + NADP+ <=> D-Ribulose 5-phosphate + CO2 + NADPH + H+ (R01528, EC 1.1.1.44). Catalysed by 6-phosphogluconate dehydrogenase: gnd (GJR95_01125), gnd (GJR95_29225). Alternatively: 6-Phospho-D-gluconate + NAD+ <=> D-Ribulose 5-phosphate + CO2 + NADH + H+ (R10221, EC 1.1.1.343). Catalysed by 6-phosphogluconate dehydrogenase: gnd.
Step 4: D-Ribulose 5-phosphate <=> D-Xylulose 5-phosphate (R01529, EC 5.1.3.1). Catalysed by ribulose-phosphate 3-epimerase: GJR95_40425.
Step 5: From the product of step 3: D-Ribulose 5-phosphate <=> D-Ribose 5-phosphate. D-Ribose 5-phosphate <=> D-Ribulose 5-phosphate (R01056, EC 5.3.1.6). Catalysed by ribose 5-phosphate isomerase B: rpiB (GJR95_06960), rpiB (GJR95_08250).
Step 6: D-Ribose 5-phosphate + D-Xylulose 5-phosphate <=> Sedoheptulose 7-phosphate + D-Glyceraldehyde 3-phosphate. Sedoheptulose 7-phosphate + D-Glyceraldehyde 3-phosphate <=> D-Ribose 5-phosphate + D-Xylulose 5-phosphate (R01641, EC 2.2.1.1). Catalysed by transketolase: GJR95_02470, GJR95_02475, GJR95_07300, GJR95_07305, tkt (GJR95_33855), GJR95_35210, GJR95_35215, GJR95_40390, GJR95_40405.
Step 7: Sedoheptulose 7-phosphate + D-Glyceraldehyde 3-phosphate <=> D-Erythrose 4-phosphate + D-Fructose 6-phosphate (R08575, EC 2.2.1.2). Catalysed by transaldolase: fsa (GJR95_20390).
Step 8: D-Erythrose 4-phosphate + D-Xylulose 5-phosphate <=> D-Fructose 6-phosphate + D-Glyceraldehyde 3-phosphate. D-Fructose 6-phosphate + D-Glyceraldehyde 3-phosphate <=> D-Erythrose 4-phosphate + D-Xylulose 5-phosphate (R01067, EC 2.2.1.1). Catalysed by transketolase: GJR95_02470, GJR95_02475, GJR95_07300, GJR95_07305, tkt, GJR95_35210, GJR95_35215, GJR95_40390, GJR95_40405.
Step 9: D-Fructose 6-phosphate <=> alpha-D-Glucose 6-phosphate. alpha-D-Glucose 6-phosphate <=> D-Fructose 6-phosphate (R13199, EC 5.3.1.9). Catalysed by glucose-6-phosphate isomerase: GJR95_03935.
Step 10: alpha-D-Glucose 6-phosphate <=> beta-D-Glucose 6-phosphate (R02739, EC 5.3.1.9). Catalysed by glucose-6-phosphate isomerase: GJR95_03935.

Valine/isoleucine biosynthesis, pyruvate => valine / 2-oxobutanoate => isoleucine (module M00019, complete in this genome)
Step 1: Pyruvate <=> (S)-2-Acetolactate. (S)-2-Acetolactate + CO2 <=> 2 Pyruvate (R00226, EC 2.2.1.6). Catalysed by acetolactate synthase I/II/III large subunit: ilvB (GJR95_11365); acetolactate synthase I/III small subunit: ilvN (GJR95_11370).
Step 2: (S)-2-Acetolactate <=> 3-Hydroxy-3-methyl-2-oxobutanoic acid (R05071, EC 1.1.1.86). Catalysed by ketol-acid reductoisomerase: ilvC (GJR95_11375).
Step 3: 3-Hydroxy-3-methyl-2-oxobutanoic acid => (R)-2,3-Dihydroxy-3-methylbutanoate. (R)-2,3-Dihydroxy-3-methylbutanoate + NADP+ <=> 3-Hydroxy-3-methyl-2-oxobutanoic acid + NADPH + H+ (R04440, EC 1.1.1.86). Catalysed by ketol-acid reductoisomerase: ilvC.
  Alternative to steps 2-3: (S)-2-Acetolactate => (R)-2,3-Dihydroxy-3-methylbutanoate. (R)-2,3-Dihydroxy-3-methylbutanoate + NADP+ <=> (S)-2-Acetolactate + NADPH + H+ (R04439, EC 1.1.1.86). Catalysed by ketol-acid reductoisomerase: ilvC.
Step 4: (R)-2,3-Dihydroxy-3-methylbutanoate <=> 3-Methyl-2-oxobutanoic acid. (R)-2,3-Dihydroxy-3-methylbutanoate <=> 3-Methyl-2-oxobutanoic acid + H2O (R04441, EC 4.2.1.9). Catalysed by dihydroxy-acid dehydratase: ilvD (GJR95_11360).
Step 5: 3-Methyl-2-oxobutanoic acid <=> L-Valine. L-Valine + 2-Oxoglutarate <=> 3-Methyl-2-oxobutanoic acid + L-Glutamate (R01214, EC 2.6.1.42). Catalysed by branched-chain amino acid aminotransferase: GJR95_03300, GJR95_30540, GJR95_34695.
Step 6: New starting compound: 2-Oxobutanoate <=> (S)-2-Aceto-2-hydroxybutanoate. Pyruvate + 2-Oxobutanoate <=> (S)-2-Aceto-2-hydroxybutanoate + CO2 (R08648, EC 2.2.1.6). Catalysed by acetolactate synthase I/II/III large subunit: ilvB; acetolactate synthase I/III small subunit: ilvN.
Step 7: (S)-2-Aceto-2-hydroxybutanoate <=> (R)-3-Hydroxy-3-methyl-2-oxopentanoate (R05069, EC 1.1.1.86). Catalysed by ketol-acid reductoisomerase: ilvC.
